Cardiolipin Biosynthesis CL(10:0/15:1(11Z)/15:1(9Z)/28:1(9Z)) (SMP0004133, PW004931)

Organism: Saccharomyces cerevisiae
Category: Metabolite Pathway / Metabolic

Summary:
The biosynthesis of cardiolipin (CL) begins in the endoplasmic reticulum. Glycerone phosphate interacts with an NADPH resulting in the release of NADP and glycerol 3-phosphate. Glycerol 3-phosphate reacts with glycerol-3-phosphate O-acyltransferase resulting in the release of 1-acyl-sn-glycerol 3-phosphate (lysophosphatidic acid or LysoPA). The resulting compound reacts with an acyl-CoA via lysophosphatidate acyltransferase, resulting in the release of a phosphatidic acid (PA or 1,2-diacyl-sn-glycerol 3-phosphate). Phosphatidic acid is transported to the mitochondrial outer membrane. Once in, it gets transported into the mitochondrial inner membrane. The phosphatidic acid reacts with cytidine triphosphate through a phosphatidate cytidyltransferase resulting in the release of a CDP-diacylglycerol (CDP-DG). The resulting compound reacts with a glycerol 3-phosphate through a CDP-diacylglycerol-glycerol-3-phosphate 3-phosphatidyltransferase resulting in the release of cytidine monophosphate and phosphatidylglycerophosphate (PGP). PGP reacts with phosphatidylglycerophosphatase GEP4 resulting in the release of phosphatidylglycerol (PG). PG reacts with a CDP-DG through a cardiolipin synthase resulting in the release of CL and cytidine monophosphate. Cardiolipin remodelling begins with the removal of an acyl chain to form 1-monolysocardiolipin (1-MLCL) via the lipase Cld1p. This is followed by the enzyme Taz1p transferring an acyl chain from a phospholipid (e.g. phosphatidylcholine) to reform cardiolipin.

Steps:
1. Hydrogen Ion + Glycerone phosphate + NADPH => NADP + Glycerol 3-phosphate
2. (2E)-Hexadecenoyl-CoA + Glycerol 3-phosphate => Coenzyme A + 1-palmitoylglycerol 3-phosphate; catalyst: Glycerol-3-phosphate O-acyltransferase (GPT2, SCT1)
3. Palmityl-CoA + 1-palmitoylglycerol 3-phosphate => Coenzyme A + PA(10:0/15:1(11Z)); catalyst: oleoyl-CoA: lysophosphatidate acyltransferase (LOA1, ALE1, TGL4, SLC1, TGL5)
4. Transport: PA(10:0/15:1(11Z)) [Mitochondrial Outer Membrane] => PA(10:0/15:1(11Z)) [Inner Membrane]; transporter: Ups1/Mdm35p heterodimer (UPS1, MDM35)
5. Transport: PA(10:0/15:1(11Z)) [Endoplasmic Reticulum] => PA(10:0/15:1(11Z)) [Mitochondrial Outer Membrane]; transporter: ERMES COMPLEX (MMM1, MDM12, MDM10, MDM34)
6. Cytidine triphosphate + Hydrogen Ion + PA(10:0/15:1(11Z)) => Pyrophosphate + CDP-DG(10:0/15:1(11Z)); catalyst: Phosphatidate cytidylyltransferase (CDS1, TAM41); EC 2.7.7.41
7. Glycerol 3-phosphate + CDP-DG(10:0/15:1(11Z)) => Cytidine monophosphate + PGP(16:0/16:0) + Hydrogen Ion; catalyst: CDP-diacylglycerol--glycerol-3-phosphate 3-phosphatidyltransferase (PGS1); EC 2.7.8.5
8. Water + PGP(16:0/16:0) => PG(16:0/16:0) + Phosphate; catalyst: Phosphatidylglycerophosphatase GEP4, mitochondrial (GEP4); EC 3.1.3.27
9. PG(16:0/16:0) + CDP-DG(15:1(9Z)/28:1(9Z)) => Cytidine monophosphate + Hydrogen Ion + CL(10:0/15:1(11Z)/15:1(9Z)/28:1(9Z)); catalyst: Cardiolipin synthase (CMP-forming) (CRD1); EC 2.7.8.41
10. CL(10:0/15:1(11Z)/15:1(9Z)/28:1(9Z)) => CL(10:0/15:1(11Z)/15:1(9Z)/28:1(9Z)) (the change is not specified)
11. CL(10:0/15:1(11Z)/15:1(9Z)/28:1(9Z)) => 1-MLCL(0:0/16:0/16:0/16:0); catalyst: lipase Cldp1 (CENPK1137D_3078)
12. 1-MLCL(0:0/16:0/16:0/16:0) => 2-MLCL(16:0/16:0/16:0/0:0)
13. 2-MLCL(16:0/16:0/16:0/0:0) => 2-MLCL(16:0/16:0/16:0/0:0) (the change is not specified)
14. 2-MLCL(16:0/16:0/16:0/0:0) => CL(10:0/15:1(11Z)/15:1(9Z)/28:1(9Z)); catalyst: transacylase Taz1p (CENPK1137D_1833)

Proteins:
Glycerol-3-phosphate O-acyltransferase 2 (GPT2, P36148); Glycerol-3-phosphate O-acyltransferase 1 (SCT1, P32784); acyl-CoA:lyso-phospholipid acyltransferase (ALE1, Q08548); Probable 1-acyl-sn-glycerol-3-phosphate acyltransferase (SLC1, P33333); Lipase 4 (TGL4, P36165); Lysophosphatidic acid:oleoyl-CoA acyltransferase 1 (LOA1, Q06508); Lipase 5 (TGL5, Q12043); CDP-diacylglycerol--glycerol-3-phosphate 3-phosphatidyltransferase (PGS1, P25578); Phosphatidate cytidylyltransferase, mitochondrial (TAM41, P53230); Phosphatidylglycerophosphatase GEP4, mitochondrial (GEP4, P38812); Protein UPS1, mitochondrial (UPS1, Q05776); Mitochondrial distribution and morphology protein 34 (MDM34, P53083); Phosphatidate cytidylyltransferase (CDS1, P38221); Mitochondrial distribution and morphology protein 35 (MDM35, O60200); Maintenance of mitochondrial morphology protein 1 (MMM1, P41800); Mitochondrial distribution and morphology protein 10 (MDM10, P18409); Mitochondrial distribution and morphology protein 12 (MDM12, Q92328); Cardiolipin synthase (CMP-forming) (CRD1, Q07560); lipase Cldp1 (CENPK1137D_3078, N1P9W4); transacylase Taz1p (CENPK1137D_1833, N1NWI7)

Metabolites:
(2E)-Hexadecenoyl-CoA; 1-MLCL(0:0/16:0/16:0/16:0); 1-palmitoylglycerol 3-phosphate; 2-MLCL(16:0/16:0/16:0/0:0); CDP-DG(10:0/15:1(11Z)); CDP-DG(15:1(9Z)/28:1(9Z)); CL(10:0/15:1(11Z)/15:1(9Z)/28:1(9Z)); Coenzyme A; Cytidine monophosphate; Cytidine triphosphate; Glycerol 3-phosphate; Glycerone phosphate; Hydrogen Ion; NADP; NADPH; PA(10:0/15:1(11Z)); PG(16:0/16:0); PGP(16:0/16:0); Palmityl-CoA; Phosphate; Pyrophosphate; Water

References:
PMID 8196651, PMID 7961476, PMID 15210723, PMID 7476212, PMID 8789261, PMID 9169874, PMID 11544256, PMID 8196765, PMID 24374639, PMID 7608137, PMID 1332308, PMID 8972579, PMID 8203164